phytyl diphosphate biosynthesis in an organism or community that the file does not name
Subsystem of soybeangeorge (diCenzo-Lab/011_2023_Soybean_FBA), a genome-scale metabolic model of an organism or community that the file does not name. It holds 3 reactions.
The model file names no subsystems; reactions are grouped by the subsystem or pathway that their identifiers have in BiGG, VMH, KEGG or MetaCyc, so a group may be only a fragment of its pathway.

reaction | equation | compartment | EC | gene rule | PMID
dihydrogeranylgeranyl-diphosphate:NADP+ oxidoreductase | NADPH p + H+ + geranylgeranyl diphosphate → NADP p + dihydrogeranylgeranyl-PP | plastid | - | - | -
tetrahydrogeranylgeranyl-diphosphate:NADP+ oxidoreductase | NADPH p + H+ + dihydrogeranylgeranyl-PP → NADP p + tetrahydrogeranylgeranyl-PP | plastid | - | - | -
phytyl-diphosphate:NADP+ oxidoreductase | NADPH p + H+ + tetrahydrogeranylgeranyl-PP → NADP p + phytyl diphosphate | plastid | - | - | -